One subsystem of Path2Models BMID000000142060, a genome-scale metabolic model of Streptococcus pyogenes Alab49: 17 reactions and 12 genes.
The model assigns no subsystems; reactions are grouped by the KEGG pathway of their KEGG reaction, so a group may be only a fragment of its pathway. Arrows are two-way because the pipeline did not curate directions.

1. L-Glutamate:ammonia ligase (ADP-forming), EC 6.3.1.2
   H(+) + L-glutamine zwitterion + ADP + phosphate <-> NH4(+) + ATP + L-glutamate  (intracellular)
   Genes: SPYALAB49_001586

2. ATP:L-glutamate 5-phosphotransferase, EC 2.7.2.11
   ATP + L-glutamate <-> L-gamma-glutamyl phosphate(2-) + ADP  (intracellular)
   Genes: SPYALAB49_001414

3. L-glutamate-5-semialdehyde:NADP+ 5-oxidoreductase (phosphorylating), EC 1.2.1.41
   H(+) + L-gamma-glutamyl phosphate(2-) + NADPH <-> L-glutamic 5-semialdehyde zwitterion + NADP(+) + phosphate  (intracellular)
   Genes: SPYALAB49_001413

4. L-Proline:NADP+ 5-oxidoreductase, EC 1.5.1.2
   2 H(+) + (S)-1-pyrroline-5-carboxylate + NADPH <-> L-proline + NADP(+)  (intracellular)
   Genes: SPYALAB49_000137

5. trans-4-Hydroxy-L-proline:NADP+ 5-oxidoreductase, EC 1.5.1.12, 1.5.1.2
   H(+) + H(+) + NADPH + 1-pyrroline-3-hydroxy-5-carboxylate <-> NADP(+) + trans-4-hydroxy-L-proline zwitterion  (intracellular)
   Genes: SPYALAB49_000137

6. trans-4-Hydroxy-L-proline:NAD+ 5-oxidoreductase, EC 1.5.1.12, 1.5.1.2
   H(+) + H(+) + NADH(2-) + 1-pyrroline-3-hydroxy-5-carboxylate <-> NAD(+) + trans-4-hydroxy-L-proline zwitterion  (intracellular)
   Genes: SPYALAB49_000137

7. trans-4-Hydroxy-L-proline:(acceptor) oxidoreductase, EC 1.5.-.-, 1.5.1.12, 1.5.99.8
   H(+) + FADH2 + 1-pyrroline-3-hydroxy-5-carboxylate <-> trans-4-hydroxy-L-proline zwitterion + FAD  (intracellular)
   Genes: SPYALAB49_000137

8. L-Proline:NAD+ 5-oxidoreductase, EC 1.5.1.2, 1.5.99.8
   H(+) + H(+) + NADH(2-) + (S)-1-pyrroline-5-carboxylate <-> L-proline + NAD(+)  (intracellular)
   Genes: SPYALAB49_000137

9. L-proline:(acceptor) oxidoreductase, EC 1.5.99.8
   H(+) + AH2 + (S)-1-pyrroline-5-carboxylate <-> L-proline + an oxidized electron acceptor  (intracellular)
   Genes: SPYALAB49_000137

10. L-Arginine,NADPH:oxygen oxidoreductase (nitric-oxide-forming), EC 1.14.13.165, 1.14.13.39
   4 H2O + 2 L-citrulline zwitterion + 2 nitric oxide + 3 NADP(+) <-> H(+) + 4 dioxygen + 3 NADPH + 2 L-argininium(1+)  (intracellular)
   Genes: SPYALAB49_001256

11. L-Arginine iminohydrolase, EC 3.5.3.15, 3.5.3.6
   H2O + L-argininium(1+) <-> NH4(+) + L-citrulline zwitterion  (intracellular)
   Genes: SPYALAB49_001256

12. Carbamoyl-phosphate:L-ornithine carbamoyltransferase, EC 2.1.3.3
   H(+) + L-citrulline zwitterion + phosphate <-> L-ornithinium(1+) + carbamoyl phosphate(2-)  (intracellular)
   Genes: SPYALAB49_001254

13. ATP:carbamate phosphotransferase, EC 2.7.2.2
   2 H(+) + carbamoyl phosphate(2-) + ADP <-> CO(2) + NH4(+) + ATP  (intracellular)
   Genes: SPYALAB49_001251

14. Carbon-dioxide:ammonia ligase (ADP-forming,carbamate-phosphorylating), EC 6.3.4.16
   3 H(+) + carbamoyl phosphate(2-) + 2 ADP + phosphate <-> CO(2) + NH4(+) + H2O + 2 ATP  (intracellular)
   Genes: SPYALAB49_001251

15. 4-Guanidinobutanamide amidohydrolase, EC 3.5.1.4
   H2O + 4-guanidiniumylbutanamide(1+) <-> 4-guanidinobutanoic acid zwitterion + NH4(+)  (intracellular)
   Genes: SPYALAB49_000732

16. L-Glutamine amidohydrolase, EC 1.4.1.13, 1.4.7.1, 3.5.1.2, 3.5.1.38, 4.3.3.6, 6.3.5.4, 6.3.5.5
   H2O + L-glutamine zwitterion <-> NH4(+) + L-glutamate  (intracellular)
   Genes: SPYALAB49_001586

17. D-4-Hydroxy-2-oxoglutarate glyoxylate-lyase, EC 4.1.1.3, 4.1.2.14, 4.1.3.16
   pyruvate + glyoxylate <-> D-4-hydroxy-2-oxoglutarate  (intracellular)
   Genes: SPYALAB49_000885 or SPYALAB49_000894 or SPYALAB49_000900 or SPYALAB49_000559

Genes: SPYALAB49_001251, SPYALAB49_001586, SPYALAB49_001254, SPYALAB49_000137, SPYALAB49_000885, SPYALAB49_000894, SPYALAB49_000900, SPYALAB49_000559, SPYALAB49_000732, SPYALAB49_001414, SPYALAB49_001413, SPYALAB49_001256

Subsystem: Arginine and proline metabolism